Triacylglycerol Degradation TG(18:3(9Z,12Z,15Z)/22:0/20:1(13Z)) (SMP0013458, PW014322)

Organism: Arabidopsis thaliana
Category: Metabolite Pathway / Metabolic

Description
In higher plants, the primary seed storage reserve is triacylglycerol rather than carbohydrates. Thus, triacylglycerol degradation is an important pathway from which plants obtain energy for growth. First, triacylglycerol lipase, an enzyme localized to the oil body (storage vacuole) membrane, catalyzes the conversion of a triglyceride into a 1,2-diglyceride. Second, the predicted enzyme diglyceride lipase (coloured orange in the image) is theorized to catalyze the conversion of a 1,2-diglyceride iinto a 2-acylglycerol. Third, a 2-acylglycerol is spontaneously converted into a 1-monoglyceride. Fourth, acylhydrolase catalyzes the conversion of a 1-monoglyceride into glycerol. Fifth, glycerol kinase catalyzes the conversion of glycerol into glycerol 3-phosphate. Sixth, glycerol-3-phosphate dehydrogenase (coloured dark green in the image), localized to the mitochondrial inner membrane, catalyzes the conversion of glycerol 3-phosphate into glycerone phosphate.

Reactions
1. Water + TG(18:3(9Z,12Z,15Z)/22:0/20:1(13Z)) => Hydrogen Ion + Paullinic acid + DG(18:3(9Z,12Z,15Z)/22:0/0:0); catalysed by triacylglycerol lipase (SDP1); EC 3.1.1.3
2. Water + DG(18:3(9Z,12Z,15Z)/22:0/0:0) => MG(0:0/22:0/0:0) + Alpha-Linolenic acid + Hydrogen Ion; catalysed by diglyceride lipase (?); EC 3.1.1.34/3.1.1.79
3. MG(0:0/22:0/0:0) => MG(22:0/0:0/0:0); spontaneous
4. Water + MG(22:0/0:0/0:0) => Glycerol + Hydrogen Ion + Behenic acid; catalysed by acylhydrolase (DSEL); EC 3.1.1.23
5. Glycerol + Adenosine triphosphate <=> Adenosine diphosphate + Hydrogen Ion + Glycerol 3-phosphate; catalysed by glycerol kinase (NHO1); EC 2.7.1.30
6. Transport: Glycerol 3-phosphate [Cytosol] => Glycerol 3-phosphate [Mitochondrial Inner Membrane]; transporter: glycerol 3-phosphate transporter (?)
7. Glycerol 3-phosphate + an electron-transfer quinone => Glycerone phosphate + electron-transfer quinol; catalysed by glycerol-3-phosphate dehydrogenase (SDP6); EC 1.1.5.3

Linked pathways
diacylglycerol and triacylglycerol biosynthesis via TG(18:3(9Z,12Z,15Z)/22:0/20:1(13Z))

Proteins
glycerol kinase (NHO1, Q9M8L4); acylhydrolase (DSEL, O49523); glycerol 3-phosphate transporter (?, Z0Z000); glycerol-3-phosphate dehydrogenase (SDP6, Q9SS48); diglyceride lipase (?, Z0Z000); triacylglycerol lipase (SDP1, Q9LZA6)

Metabolites
Adenosine diphosphate; Adenosine triphosphate; Alpha-Linolenic acid; Behenic acid; DG(18:3(9Z,12Z,15Z)/22:0/0:0); Glycerol; Glycerol 3-phosphate; Glycerone phosphate; Hydrogen Ion; MG(0:0/22:0/0:0); MG(22:0/0:0/0:0); Paullinic acid; TG(18:3(9Z,12Z,15Z)/22:0/20:1(13Z)); Water; an electron-transfer quinone; electron-transfer quinol

References
PMID 22303259, PMID 21477884, PMID 14756771, PMID 12586344, PMID 11130712, PMID 27862469, PMID 11130713